A KEGG organism pathway
Organism: Canis lupus familiaris (dog) (Eukaryotes > Animals > Mammals > Carnivora) (part 10 of 14)
Projected from a reference pathway through KEGG orthologs, so not all of it need apply to this organism.

[Further reactions]
* NAD+ <=> Nicotinamide. NAD+ + Protein N6-acetyl-L-lysine + H2O <=> Nicotinamide + Protein lysine + O-Acetyl-ADP-ribose + H+ (R10634, EC 2.3.1.286). Catalysed by NAD-dependent protein deacetylase sirtuin 1: SIRT1; NAD-dependent protein deacetylase sirtuin 2: SIRT2; NAD-dependent protein deacetylase sirtuin 3: SIRT3; NAD-dependent protein deacetylase/lipoamidase sirtuin 4: SIRT4; NAD-dependent protein deacetylase sirtuin 5: SIRT5; NAD-dependent protein deacetylase sirtuin 6: SIRT6; NAD-dependent protein deacetylase sirtuin 7: SIRT7.
* NAD+ <=> NADP+. NADPH + NAD+ + H+ <=> NADP+ + NADH + H+ (R13176, EC 7.1.1.1). Catalysed by proton-translocating NAD(P)+ transhydrogenase: NNT (479342).
* dGDP <=> dGTP. dGTP + Pyruvate <=> dGDP + Phosphoenolpyruvate (R01858, EC 2.7.1.40). Catalysed by pyruvate kinase: PKM; pyruvate kinase isozymes R/L: PKLR.
* dGDP <=> dGMP. ATP + dGMP <=> ADP + dGDP (R02090, EC 2.7.4.8). Catalysed by guanylate kinase: GUK1.
* dCDP <=> dCMP. ATP + dCMP <=> ADP + dCDP (R01665, EC 2.7.4.14). Catalysed by UMP-CMP kinase: CMPK1; UMP-CMP kinase 2, mitochondrial: CMPK2.
* dCDP <=> dCMP. dCDP + H2O <=> dCMP + Orthophosphate (R01667, EC 3.6.1.12). Catalysed by dCTP diphosphatase: DCTPP1.
* Links Enzyme N6-(lipoyl)lysine + 4-Methyl-2-oxopentanoate and [Dihydrolipoyllysine-residue (2-methylpropanoyl)transferase] S-(3-methylbutanoyl)dihydrolipoyllysine. 4-Methyl-2-oxopentanoate + Enzyme N6-(lipoyl)lysine <=> [Dihydrolipoyllysine-residue (2-methylpropanoyl)transferase] S-(3-methylbutanoyl)dihydrolipoyllysine + CO2 (R01702, EC 1.2.4.4). Catalysed by 2-oxoisovalerate dehydrogenase E1 component subunit alpha: BCKDHA; 2-oxoisovalerate dehydrogenase E1 component subunit beta: BCKDHB.
* L-Arginine <=> N(omega)-Hydroxyarginine. L-Arginine + Oxygen + NADPH + H+ <=> N(omega)-Hydroxyarginine + NADP+ + H2O (R00558, EC 1.14.13.39). Catalysed by nitric-oxide synthase, brain: NOS1 (477498); nitric-oxide synthase, inducible: NOS2 (403822); nitric-oxide synthase, endothelial: NOS3 (403784).
* N(omega)-Hydroxyarginine <=> Nitric oxide. NADPH + 2 N(omega)-Hydroxyarginine + 2 Oxygen + H+ <=> NADP+ + 2 Nitric oxide + 2 L-Citrulline + 2 H2O (R00111, EC 1.14.13.39). Catalysed by nitric-oxide synthase, brain: NOS1; nitric-oxide synthase, inducible: NOS2; nitric-oxide synthase, endothelial: NOS3.
* 4-Aminobutanoate <=> Homocarnosine. ATP + L-Histidine + 4-Aminobutanoate <=> ADP + Orthophosphate + Homocarnosine (R01991, EC 6.3.2.11). Catalysed by carnosine synthase: CARNS1.
* 4-Aminobutanoate <=> Homocarnosine. Homocarnosine + H2O <=> 4-Aminobutanoate + L-Histidine (R01992, EC 3.4.13.18, 3.4.13.20). Catalysed by beta-Ala-His dipeptidase: CNDP1; cytosolic nonspecific dipeptidase: CNDP2.
* 4-Guanidinobutanoate <=> 4-Aminobutanoate. 4-Guanidinobutanoate + H2O <=> 4-Aminobutanoate + Urea (R01990, EC 3.5.3.7). Catalysed by taurocyamine/4-guanidinobutanoate/3-guanidinopropanoate hydrolase: AGMAT (487430).
* D-Arginine <=> 5-Guanidino-2-oxopentanoate. D-Arginine + H2O + Oxygen <=> 5-Guanidino-2-oxopentanoate + Ammonia + Hydrogen peroxide (R02923, EC 1.4.3.3). Catalysed by D-amino-acid oxidase: DAO.
* L-Citrulline <=> L-Arginine. 2 L-Arginine + 4 Oxygen + 3 NADPH + 3 H+ <=> 2 Nitric oxide + 2 L-Citrulline + 3 NADP+ + 4 H2O (R00557, EC 1.14.13.39). Catalysed by nitric-oxide synthase, brain: NOS1; nitric-oxide synthase, inducible: NOS2; nitric-oxide synthase, endothelial: NOS3.
* Pyridoxal phosphate <=> Pyridoxamine phosphate. Pyridoxamine phosphate + H2O + Oxygen <=> Pyridoxal phosphate + Ammonia + Hydrogen peroxide (R00277, EC 1.4.3.5). Catalysed by pyridoxamine 5'-phosphate oxidase: PNPO.
* Pyridoxamine phosphate <=> Pyridoxamine. ATP + Pyridoxamine <=> ADP + Pyridoxamine phosphate (R02493, EC 2.7.1.35). Catalysed by pyridoxine kinase: PDXK.
* Pyridoxamine phosphate <=> Pyridoxamine. Pyridoxamine + Orthophosphate <=> Pyridoxamine phosphate + H2O (R02494, EC 3.1.3.74). Catalysed by pyridoxal phosphatase: PDXP; pyridoxal phosphate phosphatase PHOSPHO2: PHOSPHO2.
* D-Gluconic acid <=> D-Glucono-1,5-lactone. D-Glucono-1,5-lactone + H2O <=> D-Gluconic acid (R01519, EC 3.1.1.17). Catalysed by gluconolactonase: RGN.
* D-Gluconic acid <=> 6-Phospho-D-gluconate. ATP + D-Gluconic acid <=> ADP + 6-Phospho-D-gluconate (R01737, EC 2.7.1.12). Catalysed by gluconokinase: IDNK (484150).
* Tryptamine <=> Indole-3-acetaldehyde. Tryptamine + H2O + Oxygen <=> Indole-3-acetaldehyde + Ammonia + Hydrogen peroxide (R02173, EC 1.4.3.22, 1.4.3.4). Catalysed by monoamine oxidase: MAOA, MAOB; diamine oxidase: AOC1 (475536).
* Pregnenolone <=> 3beta-Hydroxypregn-5-en-20-one sulfate. Pregnenolone + Sulfate <=> 3beta-Hydroxypregn-5-en-20-one sulfate + H2O (R08942, EC 3.1.6.2). Catalysed by steryl-sulfatase: STS.
* Pregnenolone <=> 3beta-Hydroxypregn-5-en-20-one sulfate. Pregnenolone + 3'-Phosphoadenylyl sulfate <=> 3beta-Hydroxypregn-5-en-20-one sulfate + Adenosine 3',5'-bisphosphate (R08978, EC 2.8.2.2). Catalysed by alcohol sulfotransferase: SULT2B1.
* 17alpha-Hydroxyprogesterone <=> Androstenedione. 17alpha-Hydroxyprogesterone + [Reduced NADPH---hemoprotein reductase] + Oxygen <=> Androstenedione + Acetate + [Oxidized NADPH---hemoprotein reductase] + H2O (R08518, EC 1.14.14.32). Catalysed by steroid 17alpha-monooxygenase / 17alpha-hydroxyprogesterone deacetylase: CYP17A1.
* Androstenedione <=> 11beta-Hydroxyandrost-4-ene-3,17-dione. 2 Reduced adrenal ferredoxin + Androstenedione + Oxygen + 2 H+ <=> 11beta-Hydroxyandrost-4-ene-3,17-dione + 2 Oxidized adrenal ferredoxin + H2O (R02725, EC 1.14.15.4). Catalysed by steroid 11beta-monooxygenase: CYP11B1.
* 11beta-Hydroxyandrost-4-ene-3,17-dione <=> Adrenosterone. 11beta-Hydroxyandrost-4-ene-3,17-dione + NADP+ <=> Adrenosterone + NADPH + H+ (R04758, EC 1.1.1.146). Catalysed by corticosteroid 11-beta-dehydrogenase isozyme 1: HSD11B1, HSD11B1L.
* Androstenedione <=> 5alpha-Androstane-3,17-dione. 5alpha-Androstane-3,17-dione + NADP+ <=> Androstenedione + NADPH + H+ (R10242, EC 1.3.1.22). Catalysed by 3-oxo-5-alpha-steroid 4-dehydrogenase 1: SRD5A1; 3-oxo-5-alpha-steroid 4-dehydrogenase 2: SRD5A2; 3-oxo-5-alpha-steroid 4-dehydrogenase 3 / polyprenol reductase: SRD5A3.
* 5alpha-Androstane-3,17-dione <=> Dihydrotestosterone. 5alpha-Androstane-3,17-dione + NADPH + H+ <=> Dihydrotestosterone + NADP+ (R13220, EC 1.1.1.51, 1.1.1.64). Catalysed by aldo-keto reductase family 1 member C3: AKR1C3; testosterone 17beta-dehydrogenase (NADP+): HSD17B3.
* 5alpha-Androstane-3,17-dione <=> Dihydrotestosterone. 5alpha-Androstane-3,17-dione + NADH + H+ <=> Dihydrotestosterone + NAD+ (R13221, EC 1.1.1.51). Catalysed by aldo-keto reductase family 1 member C3: AKR1C3.
* Androsterone <=> 5alpha-Androstane-3,17-dione. Androsterone + NAD+ <=> 5alpha-Androstane-3,17-dione + NADH + H+ (R02476, EC 1.1.1.239, 1.1.1.-). Catalysed by 17beta-estradiol 17-dehydrogenase / all-trans-retinol dehydrogenase (NAD+) / 3alpha(17beta)-hydroxysteroid dehydrogenase (NAD+): HSD17B6; 11-cis-retinol dehydrogenase / 3alpha-hydroxysteroid dehydrogenase: RDH5; retinol dehydrogenase / 3alpha-hydroxysteroid dehydrogenase: DHRS9.
* Androsterone <=> Androsterone glucuronide. Androsterone + UDP-glucuronate <=> Androsterone glucuronide + UDP (R02478, EC 2.4.1.17). Catalysed by glucuronosyltransferase: 100688473, 100688694, UGT2A3, 102154742, 102154822, UGT1A6, 480777.
* Progesterone <=> 5beta-Pregnane-3,20-dione. 5beta-Pregnane-3,20-dione + Acceptor <=> Progesterone + Reduced acceptor (R02215, EC 1.3.99.6). Catalysed by 3-oxo-5-beta-steroid 4-dehydrogenase: AKR1D1.
* Progesterone <=> 11beta-Hydroxyprogesterone. Progesterone + 2 Reduced ferredoxin + Oxygen + 2 H+ <=> 11beta-Hydroxyprogesterone + 2 Oxidized ferredoxin + H2O (R02218, EC 1.14.15.4). Catalysed by steroid 11beta-monooxygenase: CYP11B1.
* 11beta-Hydroxyprogesterone <=> Corticosterone. 11beta-Hydroxyprogesterone + [Reduced NADPH---hemoprotein reductase] + Oxygen <=> Corticosterone + [Oxidized NADPH---hemoprotein reductase] + H2O (R03849, EC 1.14.14.16). Catalysed by steroid 21-monooxygenase: CYP21A2.
* Progesterone <=> 5beta-Pregnane-3,20-dione. Progesterone + NADPH + H+ <=> 5beta-Pregnane-3,20-dione + NADP+ (R02219, EC 1.3.1.3). Catalysed by 3-oxo-5-beta-steroid 4-dehydrogenase: AKR1D1.
* Dehydroepiandrosterone <=> Dehydroepiandrosterone sulfate. Dehydroepiandrosterone sulfate + H2O <=> Dehydroepiandrosterone + Sulfate (R03404, EC 3.1.6.2). Catalysed by steryl-sulfatase: STS.
* Dehydroepiandrosterone <=> Dehydroepiandrosterone sulfate. 3'-Phosphoadenylyl sulfate + Dehydroepiandrosterone <=> Adenosine 3',5'-bisphosphate + Dehydroepiandrosterone sulfate (R03405, EC 2.8.2.2). Catalysed by alcohol sulfotransferase: SULT2B1.
* Estrone <=> Estrone 3-sulfate. 3'-Phosphoadenylyl sulfate + Estrone <=> Adenosine 3',5'-bisphosphate + Estrone 3-sulfate (R02350, EC 2.8.2.4). Catalysed by estrone sulfotransferase: SULT1E1 (482182).
* Estrone <=> Estradiol-17beta. Estradiol-17beta + NAD+ <=> Estrone + NADH + H+ (R02352, EC 1.1.1.51, 1.1.1.62). Catalysed by 17beta-estradiol 17-dehydrogenase: HSD17B1 (607570); aldo-keto reductase family 1 member C3: AKR1C3; 17beta-estradiol 17-dehydrogenase / very-long-chain 3-oxoacyl-CoA reductase: HSD17B12 (475939); 17beta-estradiol 17-dehydrogenase / 3alpha(17beta)-hydroxysteroid dehydrogenase (NAD+): HSD17B2; 17beta-estradiol 17-dehydrogenase / all-trans-retinol dehydrogenase (NAD+) / 3alpha(17beta)-hydroxysteroid dehydrogenase (NAD+): HSD17B6; 17beta-estradiol 17-dehydrogenase / 3alpha(17beta)-hydroxysteroid dehydrogenase (NAD+) / 3-oxoacyl-[acyl-carrier protein] reductase alpha subunit: HSD17B8; 17beta-estradiol 17-dehydrogenase / 3beta-hydroxysteroid 3-dehydrogenase: HSD17B7.
* Estradiol-17beta <=> 19-Oxotestosterone. 19-Oxotestosterone + Oxygen + [Reduced NADPH---hemoprotein reductase] <=> Estradiol-17beta + Formate + [Oxidized NADPH---hemoprotein reductase] + H2O (R03087, EC 1.14.14.14). Catalysed by aromatase: CYP19A1.
* 19-Oxotestosterone <=> 19-Hydroxytestosterone. 19-Hydroxytestosterone + [Reduced NADPH---hemoprotein reductase] + Oxygen <=> 19-Oxotestosterone + [Oxidized NADPH---hemoprotein reductase] + 2 H2O (R04761, EC 1.14.14.14). Catalysed by aromatase: CYP19A1.
* 19-Hydroxytestosterone <=> Testosterone. Testosterone + [Reduced NADPH---hemoprotein reductase] + Oxygen <=> 19-Hydroxytestosterone + [Oxidized NADPH---hemoprotein reductase] + H2O (R02501, EC 1.14.14.14). Catalysed by aromatase: CYP19A1.
* Testosterone <=> Androstenediol. Testosterone + H+ + NADH <=> Androstenediol + NAD+ (R02499, EC 1.1.1.145, 5.3.3.1). Catalysed by 3beta-hydroxy-Delta5-steroid dehydrogenase / steroid Delta-isomerase: HSD3B2.
* Androstenediol <=> Dehydroepiandrosterone. Androstenediol + NAD+ <=> Dehydroepiandrosterone + NADH + H+ (R03406, EC 1.1.1.51). Catalysed by aldo-keto reductase family 1 member C3: AKR1C3.
* Androstenediol <=> Dehydroepiandrosterone. Androstenediol + NADP+ <=> Dehydroepiandrosterone + NADPH + H+ (R03407, EC 1.1.1.51). Catalysed by aldo-keto reductase family 1 member C3: AKR1C3.
* Estradiol-17beta <=> Estriol. Estradiol-17beta + H+ + Oxygen + NADPH <=> Estriol + NADP+ + H2O (R03089, EC 1.14.14.1). Catalysed by cytochrome P450 family 1 subfamily A1: CYP1A1.
* Estriol <=> 16alpha-Hydroxyestrone. Estriol + NAD+ <=> 16alpha-Hydroxyestrone + NADH + H+ (R04681, EC 1.1.1.62). Catalysed by 17beta-estradiol 17-dehydrogenase: HSD17B1; 17beta-estradiol 17-dehydrogenase / very-long-chain 3-oxoacyl-CoA reductase: HSD17B12; 17beta-estradiol 17-dehydrogenase / 3alpha(17beta)-hydroxysteroid dehydrogenase (NAD+): HSD17B2; 17beta-estradiol 17-dehydrogenase / all-trans-retinol dehydrogenase (NAD+) / 3alpha(17beta)-hydroxysteroid dehydrogenase (NAD+): HSD17B6; 17beta-estradiol 17-dehydrogenase / 3alpha(17beta)-hydroxysteroid dehydrogenase (NAD+) / 3-oxoacyl-[acyl-carrier protein] reductase alpha subunit: HSD17B8; 17beta-estradiol 17-dehydrogenase / 3beta-hydroxysteroid 3-dehydrogenase: HSD17B7.
* Estriol <=> 16alpha-Hydroxyestrone. Estriol + NADP+ <=> 16alpha-Hydroxyestrone + NADPH + H+ (R04682, EC 1.1.1.62). Catalysed by 17beta-estradiol 17-dehydrogenase: HSD17B1; 17beta-estradiol 17-dehydrogenase / very-long-chain 3-oxoacyl-CoA reductase: HSD17B12; 17beta-estradiol 17-dehydrogenase / 3alpha(17beta)-hydroxysteroid dehydrogenase (NAD+): HSD17B2; 17beta-estradiol 17-dehydrogenase / all-trans-retinol dehydrogenase (NAD+) / 3alpha(17beta)-hydroxysteroid dehydrogenase (NAD+): HSD17B6; 17beta-estradiol 17-dehydrogenase / 3alpha(17beta)-hydroxysteroid dehydrogenase (NAD+) / 3-oxoacyl-[acyl-carrier protein] reductase alpha subunit: HSD17B8; 17beta-estradiol 17-dehydrogenase / 3beta-hydroxysteroid 3-dehydrogenase: HSD17B7.
* Estrone <=> Estradiol-17beta. Estradiol-17beta + NADP+ <=> Estrone + NADPH + H+ (R02353, EC 1.1.1.51, 1.1.1.62). Catalysed by 17beta-estradiol 17-dehydrogenase: HSD17B1; aldo-keto reductase family 1 member C3: AKR1C3; 17beta-estradiol 17-dehydrogenase / very-long-chain 3-oxoacyl-CoA reductase: HSD17B12; 17beta-estradiol 17-dehydrogenase / 3alpha(17beta)-hydroxysteroid dehydrogenase (NAD+): HSD17B2; 17beta-estradiol 17-dehydrogenase / all-trans-retinol dehydrogenase (NAD+) / 3alpha(17beta)-hydroxysteroid dehydrogenase (NAD+): HSD17B6; 17beta-estradiol 17-dehydrogenase / 3alpha(17beta)-hydroxysteroid dehydrogenase (NAD+) / 3-oxoacyl-[acyl-carrier protein] reductase alpha subunit: HSD17B8; 17beta-estradiol 17-dehydrogenase / 3beta-hydroxysteroid 3-dehydrogenase: HSD17B7.
* Estrone <=> 16alpha-Hydroxyestrone. Estrone + H+ + Oxygen + NADPH <=> 16alpha-Hydroxyestrone + NADP+ + H2O (R02356, EC 1.14.14.1). Catalysed by cytochrome P450 family 3 subfamily A: CYP3A26, 489851.
* Thymidine <=> dTMP. ATP + Thymidine <=> ADP + dTMP (R01567, EC 2.7.1.21). Catalysed by thymidine kinase: TK1 (100855947), TK2 (611387).
* dTMP <=> dTDP. dTDP + H2O <=> dTMP + Orthophosphate (R02092, EC 3.6.1.5). Catalysed by apyrase: ENTPD8, ENTPD3, ENTPD1.
* dTDP <=> dTTP. dTTP + H2O <=> dTDP + Orthophosphate (R02095, EC 3.6.1.5). Catalysed by apyrase: ENTPD8, ENTPD3, ENTPD1.
* dTTP <=> dTMP. dTTP + H2O <=> dTMP + Diphosphate (R11323, EC 3.6.1.9, 3.6.1.-). Catalysed by ectonucleotide pyrophosphatase/phosphodiesterase family member 1/3: ENPP1, ENPP3; putative bifunctional nucleoside triphosphate pyrophosphatase / methyltransferase: ASMTL.
* Thymidine <=> dTMP. dTMP + H2O <=> Thymidine + Orthophosphate (R01569, EC 3.1.3.5, 3.1.3.89). Catalysed by 5'-nucleotidase: NT5C1B, 106559724, NT5C2, NT5C1A, NT5C, NT5M; 5'-deoxynucleotidase: HDDC2; 5'-nucleotidase: NT5E.
* iGb3-Cer + UDP-N-acetyl-D-galactosamine <=> iGb4-Cer. UDP-N-acetyl-D-galactosamine + iGb3-Cer <=> UDP + iGb4-Cer (R11321, EC 2.4.1.79). Catalysed by galactosylgalactosylglucosylceramide beta-D-acetylgalactosaminyltransferase: B3GALNT1.
* iGb4-Cer + UDP-N-acetyl-D-galactosamine <=> (Gal)2 (GalNAc)2 (Glc)1 (Cer)1. UDP-N-acetyl-D-galactosamine + iGb4-Cer <=> UDP + G02977 (R11322, EC 2.4.1.88). Catalysed by globoside alpha-N-acetylgalactosaminyltransferase: GBGT1 (403833).
* Thomsen-Friedenreich antigen <=> Sialyl T antigen. CMP-N-acetylneuraminate + Thomsen-Friedenreich antigen <=> CMP + Sialyl T antigen (R05913, EC 2.4.3.4). Catalysed by beta-galactoside alpha-2,3-sialyltransferase (sialyltransferase 4A): ST3GAL1 (482050); beta-galactoside alpha-2,3-sialyltransferase (sialyltransferase 4B): ST3GAL2 (489714).
* Sialyl T antigen <=> (Gal)1 (GalNAc)1 (Neu5Ac)2 (Ser/Thr)1. CMP-N-acetylneuraminate + Sialyl T antigen <=> CMP + G00027 (R05914, EC 2.4.3.3, 2.4.3.7). Catalysed by N-acetylgalactosaminide alpha-2,6-sialyltransferase (sialyltransferase 7C): ST6GALNAC3 (490205); N-acetylgalactosaminide alpha-2,6-sialyltransferase (sialyltransferase 7D): ST6GALNAC4 (609133); alpha-N-acetylgalactosaminide alpha-2,6-sialyltransferase (sialyltransferase 7A): ST6GALNAC1 (100049002); alpha-N-acetylgalactosaminide alpha-2,6-sialyltransferase (sialyltransferase 7B): ST6GALNAC2 (100049005).
* (GalNAc)1 (GlcNAc)1 (Ser/Thr)1 <=> (Gal)1 (GalNAc)1 (GlcNAc)1 (Ser/Thr)1. UDP-D-galactose + G00031 <=> UDP + G00032 (R07628, EC 2.4.1.-). Catalysed by beta-1,4-galactosyltransferase 5: B4GALT5.
* Biotin <=> Biotinyl-5'-AMP. ATP + Biotin <=> Diphosphate + Biotinyl-5'-AMP (R01074, EC 6.3.4.10, 6.3.4.11, 6.3.4.15, 6.3.4.9). Catalysed by biotin---protein ligase: HLCS (478412).
* Biotinyl-5'-AMP <=> Holo-[carboxylase]. Biotinyl-5'-AMP + Apo-[carboxylase] <=> AMP + Holo-[carboxylase] (R05145, EC 6.3.4.10, 6.3.4.11, 6.3.4.15, 6.3.4.9). Catalysed by biotin---protein ligase: HLCS.
* HCO3- <=> CO2. HCO3- + H+ <=> CO2 + H2O (R10092, EC 4.2.1.1). Catalysed by carbonic anhydrase: CA14 (100855809), CA5B (100856271), CA6 (403503), CA12 (478333), CA8 (486965), CA13 (487030), CA1 (487031), CA7 (489772), CA15 (608422), CA5A (609174), CA9 (611933); carbonic anhydrase 2: CA2 (477928); carbonic anhydrase 4: CA4 (480591).
* Starch <=> alpha-D-Glucose. Starch + H2O <=> D-Glucose + Starch (R01790, EC 3.2.1.3). Catalysed by maltase-glucoamylase: MGAM, MGAM2.
* Starch <=> Dextrin. Starch <=> Dextrin + Maltose (R02112, EC 3.2.1.1). Catalysed by alpha-amylase: 607460.
* Maltodextrin <=> Maltose. Maltodextrin + H2O <=> Maltose (R11262, EC 3.2.1.1). Catalysed by alpha-amylase: 607460.
* Maltose <=> D-Glucose. Maltose + H2O <=> 2 D-Glucose (R00028, EC 3.2.1.20). Catalysed by maltase-glucoamylase: MGAM, MGAM2; lysosomal alpha-glucosidase: GAA; neutral alpha-glucosidase C: GANC.
* S-Adenosyl-L-homocysteine <=> S-Adenosyl-L-methionine. S-Adenosyl-L-methionine + Glycine <=> S-Adenosyl-L-homocysteine + Sarcosine (R00367, EC 2.1.1.20). Catalysed by glycine N-methyltransferase: GNMT (474905).
* 6-Pyruvoyltetrahydropterin <=> 6-Lactoyl-5,6,7,8-tetrahydropterin. 6-Lactoyl-5,6,7,8-tetrahydropterin + NADP+ <=> 6-Pyruvoyltetrahydropterin + NADPH + H+ (R04285, EC 1.1.1.184, 1.1.1.21). Catalysed by aldehyde reductase: AKR1B1; carbonyl reductase 1: 100688446, 610164.
* 6-Lactoyl-5,6,7,8-tetrahydropterin <=> Tetrahydrobiopterin. Tetrahydrobiopterin + NADP+ <=> 6-Lactoyl-5,6,7,8-tetrahydropterin + NADPH + H+ (R01813, EC 1.1.1.153). Catalysed by sepiapterin reductase: SPR.
* Tetrahydrobiopterin <=> Dihydrobiopterin. Dihydrobiopterin + NADH + H+ <=> Tetrahydrobiopterin + NAD+ (R01793, EC 1.5.1.34). Catalysed by dihydropteridine reductase: QDPR (479082).
* 7,8-Dihydrobiopterin <=> Sepiapterin. 7,8-Dihydrobiopterin + NADP+ <=> Sepiapterin + NADPH + H+ (R02975, EC 1.1.1.153, 1.1.1.184). Catalysed by sepiapterin reductase: SPR; carbonyl reductase 1: 100688446, 610164.
* Tetrahydrobiopterin <=> Dihydrobiopterin. Dihydrobiopterin + NADPH + H+ <=> Tetrahydrobiopterin + NADP+ (R01794, EC 1.5.1.34). Catalysed by dihydropteridine reductase: QDPR.
* Tetrahydrobiopterin <=> 4a-Hydroxytetrahydrobiopterin. L-Phenylalanine + Tetrahydrobiopterin + Oxygen <=> L-Tyrosine + 4a-Hydroxytetrahydrobiopterin (R07211, EC 1.14.16.1). Catalysed by phenylalanine-4-hydroxylase: PAH.
* 4a-Hydroxytetrahydrobiopterin <=> Dihydrobiopterin. 4a-Hydroxytetrahydrobiopterin <=> Dihydrobiopterin + H2O (R04734, EC 4.2.1.96). Catalysed by 4a-hydroxytetrahydrobiopterin dehydratase: PCBD1 (609680), PCBD2 (609970).
* Tetrahydrobiopterin <=> 4a-Hydroxytetrahydrobiopterin. L-Tyrosine + Tetrahydrobiopterin + Oxygen <=> 3,4-Dihydroxy-L-phenylalanine + 4a-Hydroxytetrahydrobiopterin (R07212, EC 1.14.16.2). Catalysed by tyrosine 3-monooxygenase: TH.
* Tetrahydrobiopterin <=> 4a-Hydroxytetrahydrobiopterin. L-Tryptophan + Tetrahydrobiopterin + Oxygen <=> 5-Hydroxy-L-tryptophan + 4a-Hydroxytetrahydrobiopterin (R07213, EC 1.14.16.4). Catalysed by tryptophan 5-monooxygenase: TPH2, TPH1.
* Tetrahydrobiopterin <=> 6-(1'-Hydroxy-2'-oxopropyl)-tetrahydropterin. Tetrahydrobiopterin + NADP+ <=> 6-(1'-Hydroxy-2'-oxopropyl)-tetrahydropterin + NADPH + H+ (R11764, EC 1.1.1.21). Catalysed by aldehyde reductase: AKR1B1.
* 6-(1'-Hydroxy-2'-oxopropyl)-tetrahydropterin <=> 6-Pyruvoyltetrahydropterin. 6-(1'-Hydroxy-2'-oxopropyl)-tetrahydropterin + NADP+ <=> 6-Pyruvoyltetrahydropterin + NADPH + H+ (R11763, EC 1.1.1.153, 1.1.1.213). Catalysed by sepiapterin reductase: SPR; aldo-keto reductase family 1 member C3: AKR1C3.
* Tetrahydrobiopterin <=> 7,8-Dihydrobiopterin. Tetrahydrobiopterin + NADP+ <=> 7,8-Dihydrobiopterin + NADPH + H+ (R11765, EC 1.5.1.3). Catalysed by dihydrofolate reductase: DHFR, 609048.
* Naringenin <=> Naringenin 7-O-beta-D-glucoside. Naringenin 7-O-beta-D-glucoside + H2O <=> Naringenin + beta-D-Glucose (R13081, EC 3.2.1.21). Catalysed by beta-glucosidase: GBA3.
* N-Acetylneuraminate <=> N-Acetyl-D-mannosamine. N-Acetylneuraminate <=> N-Acetyl-D-mannosamine + Pyruvate (R01811, EC 4.1.3.3). Catalysed by N-acetylneuraminate lyase: NPL (490313).
* Tyramine <=> 4-Hydroxyphenylacetaldehyde. Tyramine + H2O + Oxygen <=> 4-Hydroxyphenylacetaldehyde + Ammonia + Hydrogen peroxide (R02382, EC 1.4.3.21, 1.4.3.4). Catalysed by monoamine oxidase: MAOA, MAOB; primary-amine oxidase: AOC3, AOC2.
* Very-long-chain acyl-CoA <=> Very-long-chain trans-2,3-dehydroacyl-CoA. Very-long-chain acyl-CoA + NADP+ <=> Very-long-chain trans-2,3-dehydroacyl-CoA + NADPH + H+ (R10828, EC 1.3.1.93). Catalysed by very-long-chain enoyl-CoA reductase: TECR (476687).
* 1,3-Diaminopropane <=> 3-Aminopropanal. 1,3-Diaminopropane + Oxygen + H2O <=> 3-Aminopropanal + Ammonia + Hydrogen peroxide (R03139, EC 1.4.3.21). Catalysed by primary-amine oxidase: AOC3, AOC2.
* (S)-4-Hydroxymandelonitrile <=> Dhurrin. Dhurrin + H2O <=> (S)-4-Hydroxymandelonitrile + beta-D-Glucose (R10035, EC 3.2.1.21). Catalysed by beta-glucosidase: GBA3.
* Sphinganine <=> Sphinganine 1-phosphate. ATP + Sphinganine <=> ADP + Sphinganine 1-phosphate (R02976, EC 2.7.1.91). Catalysed by sphingosine kinase: SPHK1, SPHK2.
* Sphinganine 1-phosphate <=> Ethanolamine phosphate. Sphinganine 1-phosphate <=> Ethanolamine phosphate + Hexadecanal (R02464, EC 4.1.2.27). Catalysed by sphinganine-1-phosphate aldolase: SGPL1.
* Ethanolamine phosphate <=> Acetaldehyde. Ethanolamine phosphate + H2O <=> Acetaldehyde + Ammonia + Orthophosphate (R00748, EC 4.2.3.2). Catalysed by ethanolamine-phosphate phospho-lyase: ETNPPL (478511).
* Sphinganine <=> Dihydroceramide. Dihydroceramide + H2O <=> Fatty acid + Sphinganine (R06518, EC 3.5.1.23). Catalysed by dihydroceramidase: ACER3 (607939); acid ceramidase: ASAH1; neutral ceramidase: ASAH2.
* Sphinganine <=> Sphinganine 1-phosphate. Sphinganine 1-phosphate + H2O <=> Sphinganine + Orthophosphate (R06520, EC 3.1.3.4). Catalysed by phospholipid phosphatase: PLPP2, PLPP3, PLPP1; sphingosine-1-phosphate phosphatase 1: SGPP1 (490728); sphingosine-1-phosphate phosphotase 2: SGPP2 (610884).
* Phytosphingosine <=> Phytoceramide. Phytoceramide + H2O <=> Fatty acid + Phytosphingosine (R06528, EC 3.5.1.23). Catalysed by acid ceramidase: ASAH1; neutral ceramidase: ASAH2.
* N-Acylsphingosine <=> Ceramide 1-phosphate. ATP + N-Acylsphingosine <=> ADP + Ceramide 1-phosphate (R01495, EC 2.7.1.138). Catalysed by ceramide kinase: CERK (474464).
* N-Acylsphingosine <=> Sphingosine. Acyl-CoA + Sphingosine <=> CoA + N-Acylsphingosine (R01496, EC 2.3.1.291, 2.3.1.297, 2.3.1.298, 2.3.1.299). Catalysed by sphingoid base N-stearoyltransferase: CERS1; sphingoid base N-palmitoyltransferase: CERS5, CERS6; very-long-chain ceramide synthase: CERS2, CERS4; very-long-chain ceramide synthase / ultra-long-chain ceramide synthase: CERS3.
* Sphingosine <=> Psychosine. UDP-alpha-D-galactose + Sphingosine <=> UDP + Psychosine (R01928, EC 2.4.1.47). Catalysed by ceramide galactosyltransferase: UGT8.
* Sphingosine <=> Sphingosine 1-phosphate. Sphingosine 1-phosphate + H2O <=> Sphingosine + Orthophosphate (R06521, EC 3.1.3.4). Catalysed by phospholipid phosphatase: PLPP2, PLPP3, PLPP1; sphingosine-1-phosphate phosphatase 1: SGPP1; sphingosine-1-phosphate phosphotase 2: SGPP2.
* Sphingosine <=> Psychosine. Psychosine + H2O <=> D-Galactose + Sphingosine (R13179, EC 3.2.1.46). Catalysed by galactosylceramidase: GALC (403916).
* N-Acylsphingosine <=> Glucosylceramide. Glucosylceramide + H2O <=> D-Glucose + N-Acylsphingosine (R01498, EC 3.2.1.45). Catalysed by glucosylceramidase: GBA1 (612206); non-lysosomal glucosylceramidase: GBA2 (474760).
* N-Acylsphingosine <=> Sphingomyelin. Sphingomyelin + H2O <=> N-Acylsphingosine + Choline phosphate (R02541, EC 3.1.4.12). Catalysed by sphingomyelin phosphodiesterase: SMPD1 (485334); sphingomyelin phosphodiesterase 2: SMPD2 (100856377); sphingomyelin phosphodiesterase 3: SMPD3 (489743); sphingomyelin phosphodiesterase 4: SMPD4 (486434); ectonucleotide pyrophosphatase/phosphodiesterase family member 7: 100855615, ENPP7 (608627).
* N-Acylsphingosine <=> Galactosylceramide. Galactosylceramide + H2O <=> D-Galactose + N-Acylsphingosine (R03617, EC 3.2.1.46). Catalysed by galactosylceramidase: GALC.
* Galactosylceramide <=> GM4. Galactosylceramide + N-Acetylneuraminate <=> GM4 + H2O (R04018, EC 3.2.1.18). Catalysed by sialidase-1: NEU1 (481717); sialidase-2/3/4: NEU3 (485195), NEU2 (486166), NEU4 (609668).
* Galactosylceramide <=> Sulfatide. Sulfatide + H2O <=> Galactosylceramide + Sulfate (R04856, EC 3.1.6.8). Catalysed by arylsulfatase A: ARSA (474457).
* N-Acylsphingosine <=> Ceramide 1-phosphate. Ceramide 1-phosphate + H2O <=> N-Acylsphingosine + Orthophosphate (R06522, EC 3.1.3.4). Catalysed by phospholipid phosphatase: PLPP2, PLPP3, PLPP1; sphingosine-1-phosphate phosphatase 1: SGPP1; sphingosine-1-phosphate phosphotase 2: SGPP2.
* N-Acylsphingosine <=> Sphingomyelin. N-Acylsphingosine + Phosphatidylcholine <=> Sphingomyelin + 1,2-Diacyl-sn-glycerol (R08969, EC 2.7.8.27). Catalysed by sphingomyelin synthase / ceramide phosphoethanolamine synthase / phosphatidylethanolamine phospholipase C: SGMS1 (477582), SGMS2 (478505).
* S-(Hydroxymethyl)glutathione <=> S-Formylglutathione. S-(Hydroxymethyl)glutathione + NAD+ <=> S-Formylglutathione + NADH + H+ (R06983, EC 1.1.1.284). Catalysed by S-(hydroxymethyl)glutathione dehydrogenase / alcohol dehydrogenase: ADH5.
* S-Formylglutathione <=> Formate. S-Formylglutathione + H2O <=> Formate + Glutathione (R00527, EC 3.1.2.12). Catalysed by S-formylglutathione hydrolase: ESD (607116).
* (GlcNAc)2 (Man)5 (Asn)1 <=> (GlcNAc)3 (Man)5 (Asn)1. UDP-N-acetyl-D-glucosamine + G00012 <=> UDP + G00013 (R05983, EC 2.4.1.101). Catalysed by alpha-1,3-mannosyl-glycoprotein beta-1,2-N-acetylglucosaminyltransferase: MGAT1 (491674).
* (GalNAc)2 (GlcA)1 (S)2 <=> DWA-2. G12336 + H2O <=> DWA-2 + N-Acetylgalactosamine 4-sulfate (R07825, EC 3.2.1.35). Catalysed by hyaluronoglucosaminidase: SPAM1, HYAL4, HYAL2, HYAL1, HYAL3, HYAL6.
* Molybdoenzyme molybdenum cofactor <=> Thio-molybdenum cofactor. Molybdoenzyme molybdenum cofactor + L-Cysteine + Reduced acceptor + H+ <=> Thio-molybdenum cofactor + L-Alanine + H2O + Acceptor (R11583, EC 2.8.1.9). Catalysed by molybdenum cofactor sulfurtransferase: MOCOS (490482).
* Dopamine <=> 3,4-Dihydroxyphenylacetaldehyde. Dopamine + H2O + Oxygen <=> 3,4-Dihydroxyphenylacetaldehyde + Ammonia + Hydrogen peroxide (R04300, EC 1.4.3.21, 1.4.3.4). Catalysed by monoamine oxidase: MAOA, MAOB; primary-amine oxidase: AOC3, AOC2.
* Dopamine <=> 3-Methoxytyramine. S-Adenosyl-L-methionine + Dopamine <=> S-Adenosyl-L-homocysteine + 3-Methoxytyramine (R04301, EC 2.1.1.6). Catalysed by catechol O-methyltransferase: 106560171, COMT (445450).
* 3-Methoxytyramine <=> 3-Methoxy-4-hydroxyphenylacetaldehyde. 3-Methoxytyramine + H2O + Oxygen <=> 3-Methoxy-4-hydroxyphenylacetaldehyde + Hydrogen peroxide + Ammonia (R04890, EC 1.4.3.4). Catalysed by monoamine oxidase: MAOA, MAOB.
* 3-Methoxy-4-hydroxyphenylacetaldehyde <=> Homovanillate. 3-Methoxy-4-hydroxyphenylacetaldehyde + NAD+ + H2O <=> Homovanillate + NADH + H+ (R04888, EC 1.2.1.5). Catalysed by aldehyde dehydrogenase (NAD(P)+): ALDH3B1, ALDH3A1, 611806.
* Homovanillate <=> 3,4-Dihydroxyphenylacetate. S-Adenosyl-L-methionine + 3,4-Dihydroxyphenylacetate <=> S-Adenosyl-L-homocysteine + Homovanillate (R03304, EC 2.1.1.6). Catalysed by catechol O-methyltransferase: 106560171, COMT.
* 3-Methoxy-4-hydroxyphenylacetaldehyde <=> Homovanillate. 3-Methoxy-4-hydroxyphenylacetaldehyde + NADP+ + H2O <=> Homovanillate + NADPH + H+ (R04889, EC 1.2.1.5). Catalysed by aldehyde dehydrogenase (NAD(P)+): ALDH3B1, ALDH3A1, 611806.
* gamma-L-Glutamyl-L-cysteine <=> 5-Oxoproline + L-Cysteine (R02743, EC 4.3.2.9). Catalysed by gamma-glutamylcyclotransferase: GGCT (611603).
* 5-Oxoproline <=> L-Glutamate. ATP + 5-Oxoproline + 2 H2O <=> ADP + Orthophosphate + L-Glutamate (R00251, EC 3.5.2.9). Catalysed by 5-oxoprolinase (ATP-hydrolysing): OPLAH (482085).

The pathway described above: Metabolic pathways - Canis lupus familiaris (dog)
KEGG pathway cfa01100
